One subsystem of Pseudomonas_E_sp_S36_bc31_testmultiplegenomes (TheMEMOLab/SalmonMicrobialGenomeAtlas_SMGA), a genome-scale metabolic model of an organism or community that the file does not name: 3 reactions and 7 genes.

- Malonate + H+ => Acetate + CO2 in the cytosol. Malonate decarboxylase, encoded by Pseudomonas_E_sp._S36_bc31__testmultiplegenomes.RAST.CDS.4636 or Pseudomonas_E_sp._S36_bc31__testmultiplegenomes.RAST.CDS.4633 or Pseudomonas_E_sp._S36_bc31__testmultiplegenomes.RAST.CDS.4635 or Pseudomonas_E_sp._S36_bc31__testmultiplegenomes.RAST.CDS.4637.
- NADP+ + Protein dithiol <=> H+ + NADPH + Protein disulfide in the cytosol. NADPH protein-disulfide oxidoreductase, encoded by Pseudomonas_E_sp._S36_bc31__testmultiplegenomes.RAST.CDS.6.
- H2O + Peptide-L-methionine + Oxidized thioredoxin <=> Peptide-L-methionine (R)-S-oxide + Reduced thioredoxin in the cytosol. Peptide-methionine thioredoxin-disulfide S-oxidoreductase, encoded by Pseudomonas_E_sp._S36_bc31__testmultiplegenomes.RAST.CDS.6172 or Pseudomonas_E_sp._S36_bc31__testmultiplegenomes.RAST.CDS.5351.

Genes: Pseudomonas_E_sp._S36_bc31__testmultiplegenomes.RAST.CDS.4636, Pseudomonas_E_sp._S36_bc31__testmultiplegenomes.RAST.CDS.4633, Pseudomonas_E_sp._S36_bc31__testmultiplegenomes.RAST.CDS.4635, Pseudomonas_E_sp._S36_bc31__testmultiplegenomes.RAST.CDS.4637, Pseudomonas_E_sp._S36_bc31__testmultiplegenomes.RAST.CDS.6, Pseudomonas_E_sp._S36_bc31__testmultiplegenomes.RAST.CDS.6172, Pseudomonas_E_sp._S36_bc31__testmultiplegenomes.RAST.CDS.5351

Subsystem: Others